1349.246 (emmamglass/ProbioticsAndWomensHealth): Folate biosynthesis
Organism: Streptococcus uberis
12 reactions and 9 genes.
The model file names no subsystems; reactions are grouped by the subsystem or pathway that their identifiers have in BiGG, VMH, KEGG or MetaCyc, so a group may be only a fragment of its pathway.
Identifiers like gha:NCTC10459_00851 are KEGG genes, often of other species, which seem to stand in for this genome's matching genes.

1. Gtp 8,9-Hydrolase (rxn00302_c), EC 3.5.4.16
   GTP + H2O → Formamidopyrimidine nucleoside triphosphate + H+  (cytosol)
   Genes: gha:NCTC10459_00851 or sub:SUB0813

2. Formamidopyrimidine Nucleoside Triphosphate Amidohydrolase (rxn03419_c), EC 3.5.4.16
   H2O + Formamidopyrimidine nucleoside triphosphate ⇌ 2,5-Diaminopyrimidine nucleoside triphosphate + Formate + H+  (cytosol)
   Genes: gha:NCTC10459_00851 or sub:SUB0813

3. 2,5-Diaminopyrimidine Nucleoside Triphosphate Mutase (rxn03421_c), EC 3.5.4.16
   2,5-Diaminopyrimidine nucleoside triphosphate ⇌ 2,5-Diamino-6-(5'-triphosphoryl-3',4'-trihydroxy-2'-oxopentyl)- amino-4-oxopyrimidine  (cytosol)
   Genes: gha:NCTC10459_00851 or sub:SUB0813

4. 2-Amino-4-Hydroxy-6-(Erythro-1,2,3-Trihydroxypropyl) Dihydropteridine Triphosphate Hydrolase (rxn03174_c), EC 3.5.4.16
   2,5-Diamino-6-(5'-triphosphoryl-3',4'-trihydroxy-2'-oxopentyl)- amino-4-oxopyrimidine → 7,8-Dihydroneopterin 3'-triphosphate + H2O  (cytosol)
   Genes: gha:NCTC10459_00851 or sub:SUB0813

5. 2-Amino-4-Hydroxy-6-(Erythro-1,2,3-Trihydroxypropyl) Dihydropteridine Triphosphate Phosphohydrolase (Alkaline Optimum) (rxn03167_c), EC 3.1.3.1
   3 H2O + 7,8-Dihydroneopterin 3'-triphosphate → Dihydroneopterin + 3 Phosphate + 2 H+  (cytosol)
   Genes: stk:STP_1551

6. Dihydroneopterin Aldolase (rxn30368_c), EC 4.1.2.25
   Dihydroneopterin ⇌ Glycolaldehyde + 6-hydroxymethyl dihydropterin  (cytosol)
   Genes: sub:SUB0815

7. 2-amino-4-hydroxy-6-hydroxymethyldihydropteridine diphosphokinase (rxn30396_c), EC 2.7.6.3
   6-hydroxymethyl dihydropterin + ATP ⇌ AMP + 2-Amino-4-hydroxy-6-hydroxymethyl-7-8-dihydropteridinediphosphate + 2 H+  (cytosol)
   Genes: sub:SUB0816

8. (2-amino-4-hydroxy-7,8-dihydropteridin-6-yl)methyl-diphosphate:4-aminobenzoate 2-amino-4-hydroxydihydropteridine-6-methenyltransferase (rxn30380_c), EC 2.5.1.15
   ABEE + 2-Amino-4-hydroxy-6-hydroxymethyl-7-8-dihydropteridinediphosphate → Dihydropteroate + PPi  (cytosol)
   Genes: sub:SUB0814

9. 2-Amino-4-hydroxy-6-hydroxymethyl-7,8-dihydropteridine:4- (rxn30369_c), EC 2.5.1.15
   ABEE + 6-hydroxymethyl dihydropterin ⇌ H2O + Dihydropteroate  (cytosol)
   Genes: sub:SUB0814

10. 7,8-dihydrofolate synthetase (rxn19488_c), EC 6.3.2.12, 6.3.2.17
   ATP + L-Glutamate + Dihydropteroate → Dihydrofolate + ADP + Phosphate + H+  (cytosol)
   Genes: sub:SUB0812

11. Dihydroneopterin triphosphate pyrophosphatase (rxn03173_c), EC 3.6.1.-, 3.6.1.67
   H2O + 7,8-Dihydroneopterin 3'-triphosphate → Dihydroneopterin phosphate + PPi + H+  (cytosol)
   Genes: sil:SPO0803

12. Molybdenum Cofactor Biosynthesis Protein 1 (rxn24829_c), EC 4.1.99.18
   H2O + GTP → 8-amino-2,12,12-trihydroxy-4,4a,5a,6,9,10,11,11a,12,12a-decahydro-[1,3,2]dioxaphosphinino[4',5':5,6]pyrano[3,2-g]pteridine 2-oxide + PPi + H+  (cytosol)
   Genes: mtuh:I917_06110